A KEGG organism pathway
Organism: Helicobacter pylori 52 (Prokaryotes > Bacteria > Campylobacterota > Helicobacter)
The steps and any description are KEGG's general ones. This genome's genes are matched to them by orthology.

[Reaction sequence 1 (genes listed for only part of it)]
1) D-Glyceraldehyde 3-phosphate + Pyruvate <=> 1-Deoxy-D-xylulose 5-phosphate. Pyruvate + D-Glyceraldehyde 3-phosphate <=> 1-Deoxy-D-xylulose 5-phosphate + CO2 (R05636, EC 2.2.1.7). Catalysed by 1-deoxy-D-xylulose-5-phosphate synthase: dxs (HPKB_0357).
2) 1-Deoxy-D-xylulose 5-phosphate => 2-C-Methyl-D-erythritol 4-phosphate. 2-C-Methyl-D-erythritol 4-phosphate + NADP+ <=> 1-Deoxy-D-xylulose 5-phosphate + NADPH + H+ (R05688, EC 1.1.1.267). Catalysed by 1-deoxy-D-xylulose-5-phosphate reductoisomerase: HPKB_0225.
3) 2-C-Methyl-D-erythritol 4-phosphate => 4-(Cytidine 5'-diphospho)-2-C-methyl-D-erythritol. 2-C-Methyl-D-erythritol 4-phosphate + CTP <=> 4-(Cytidine 5'-diphospho)-2-C-methyl-D-erythritol + Diphosphate (R05633, EC 2.7.7.60). Catalysed by 2-C-methyl-D-erythritol 4-phosphate cytidylyltransferase / 2-C-methyl-D-erythritol 2,4-cyclodiphosphate synthase: HPKB_0432.
4) 4-(Cytidine 5'-diphospho)-2-C-methyl-D-erythritol => 2-Phospho-4-(cytidine 5'-diphospho)-2-C-methyl-D-erythritol. 4-(Cytidine 5'-diphospho)-2-C-methyl-D-erythritol + ATP <=> 2-Phospho-4-(cytidine 5'-diphospho)-2-C-methyl-D-erythritol + ADP (R05634, EC 2.7.1.148). Catalysed by 4-diphosphocytidyl-2-C-methyl-D-erythritol kinase: HPKB_1344.
5) 2-Phospho-4-(cytidine 5'-diphospho)-2-C-methyl-D-erythritol => 2-C-Methyl-D-erythritol 2,4-cyclodiphosphate. 2-Phospho-4-(cytidine 5'-diphospho)-2-C-methyl-D-erythritol <=> 2-C-Methyl-D-erythritol 2,4-cyclodiphosphate + CMP (R05637, EC 4.6.1.12). Catalysed by 2-C-methyl-D-erythritol 4-phosphate cytidylyltransferase / 2-C-methyl-D-erythritol 2,4-cyclodiphosphate synthase: HPKB_0432.
6) 2-C-Methyl-D-erythritol 2,4-cyclodiphosphate => 1-Hydroxy-2-methyl-2-butenyl 4-diphosphate. 2-C-Methyl-D-erythritol 2,4-cyclodiphosphate + 2 Reduced ferredoxin <=> 1-Hydroxy-2-methyl-2-butenyl 4-diphosphate + H2O + 2 Oxidized ferredoxin (R08689, EC 1.17.7.1). Catalysed by (E)-4-hydroxy-3-methylbut-2-enyl-diphosphate synthase: ispG (HPKB_0717). Alternatively: 1-Hydroxy-2-methyl-2-butenyl 4-diphosphate + H2O + Oxidized flavodoxin <=> 2-C-Methyl-D-erythritol 2,4-cyclodiphosphate + Reduced flavodoxin (R10859, EC 1.17.7.3). Catalysed by (E)-4-hydroxy-3-methylbut-2-enyl-diphosphate synthase: ispG.
7) 1-Hydroxy-2-methyl-2-butenyl 4-diphosphate => Isopentenyl diphosphate. 1-Hydroxy-2-methyl-2-butenyl 4-diphosphate + 2 Reduced ferredoxin + 2 H+ <=> Isopentenyl diphosphate + 2 Oxidized ferredoxin + H2O (R05884, EC 1.17.7.4). Catalysed by 4-hydroxy-3-methylbut-2-en-1-yl diphosphate reductase: ispH (HPKB_0983).
8) Isopentenyl diphosphate <=> Dimethylallyl diphosphate. Reaction R01123. No gene is listed for this step.

[Reaction sequence 2 (genes listed for only part of it)]
1) Dimethylallyl diphosphate + Isopentenyl diphosphate => Geranyl diphosphate. Dimethylallyl diphosphate + Isopentenyl diphosphate <=> Diphosphate + Geranyl diphosphate (R01658, EC 2.5.1.1). Catalysed by farnesyl diphosphate synthase: HPKB_0897.
2) Geranyl diphosphate + Isopentenyl diphosphate => trans,trans-Farnesyl diphosphate. Geranyl diphosphate + Isopentenyl diphosphate <=> Diphosphate + trans,trans-Farnesyl diphosphate (R02003, EC 2.5.1.10). Catalysed by farnesyl diphosphate synthase: HPKB_0897.
3) trans,trans-Farnesyl diphosphate + Isopentenyl diphosphate => Geranylgeranyl diphosphate. Reaction R02061. No gene is listed for this step.

[Further reactions]
Acetyl-CoA <=> Acetoacetyl-CoA. 2 Acetyl-CoA <=> CoA + Acetoacetyl-CoA (R00238, EC 2.3.1.9). Catalysed by acetyl-CoA C-acetyltransferase: HPKB_0657.
trans-Anhydromevalonate 5-phosphate => Isopentenyl phosphate. trans-Anhydromevalonate 5-phosphate <=> Isopentenyl phosphate + CO2 (R12895, EC 4.1.1.126). Catalysed by flavin prenyltransferase: HPKB_1380.
1-Hydroxy-2-methyl-2-butenyl 4-diphosphate => Dimethylallyl diphosphate. Dimethylallyl diphosphate + 2 Oxidized ferredoxin + H2O <=> 1-Hydroxy-2-methyl-2-butenyl 4-diphosphate + 2 Reduced ferredoxin + 2 H+ (R08210, EC 1.17.7.4). Catalysed by 4-hydroxy-3-methylbut-2-en-1-yl diphosphate reductase: ispH.
trans,trans-Farnesyl diphosphate => di-trans,poly-cis-Undecaprenyl diphosphate. trans,trans-Farnesyl diphosphate + 8 Isopentenyl diphosphate <=> di-trans,poly-cis-Undecaprenyl diphosphate + 8 Diphosphate (R06447, EC 2.5.1.31). Catalysed by undecaprenyl diphosphate synthase: HPKB_1157.
trans,trans-Farnesyl diphosphate => all-trans-Octaprenyl diphosphate. trans,trans-Farnesyl diphosphate + 5 Isopentenyl diphosphate <=> all-trans-Octaprenyl diphosphate + 5 Diphosphate (R09248, EC 2.5.1.90). Catalysed by octaprenyl-diphosphate synthase: HPKB_0250.

[Compounds on the reference map, across all species]
Pyruvate; Acetyl-CoA; D-Glyceraldehyde 3-phosphate; Isopentenyl diphosphate; Dimethylallyl diphosphate; Acetoacetyl-CoA; Geranyl diphosphate; Geranylgeranyl diphosphate; (S)-3-Hydroxy-3-methylglutaryl-CoA; (R)-Mevalonate; trans,trans-Farnesyl diphosphate; (R)-5-Phosphomevalonate; (2E,6E)-Farnesol; (R)-5-Diphosphomevalonate; all-trans-Hexaprenyl diphosphate; cis-1,4-Polyisoprene; 2-trans,6-trans-Farnesal; all-trans-Nonaprenyl diphosphate; all-trans-Octaprenyl diphosphate; all-trans-Heptaprenyl diphosphate; Protein C-terminal S-farnesyl-L-cysteine; di-trans,poly-cis-Undecaprenyl diphosphate; Protein C-terminal S-farnesyl-L-cysteine methyl ester; Phytyl diphosphate; ditrans,polycis-Polyprenyl diphosphate; Polyprenol; 2-C-Methyl-D-erythritol 4-phosphate; 4-(Cytidine 5'-diphospho)-2-C-methyl-D-erythritol; 2-Phospho-4-(cytidine 5'-diphospho)-2-C-methyl-D-erythritol; 1-Deoxy-D-xylulose 5-phosphate; 2-C-Methyl-D-erythritol 2,4-cyclodiphosphate; 1-Hydroxy-2-methyl-2-butenyl 4-diphosphate; Isoprene; 2-cis,6-trans-Farnesyl diphosphate; all-trans-Decaprenyl diphosphate; trans,octacis-Decaprenyl diphosphate; Farnesylcysteine; 2-cis,6-cis-Farnesyl diphosphate; tritrans,heptacis-Undecaprenyl diphosphate; trans,polycis-Polyprenyl diphosphate; S-Farnesyl protein; trans,trans-Farnesyl phosphate; Isopentenyl phosphate; (R)-Mevalonate 3-phosphate; (R)-Mevalonate 3,5-bisphosphate; trans-Anhydromevalonate 5-phosphate

The pathway described above: Terpenoid backbone biosynthesis - Helicobacter pylori 52
KEGG pathway hpz00900
Class: Metabolism > Metabolism of terpenoids and polyketides

Terpenoids, also known as isoprenoids, are a large class of natural products consisting of isoprene (C5) units. There are two biosynthetic pathways, the mevalonate pathway and the non-mevalonate pathway or the MEP/DOXP pathway, for the terpenoid building blocks: isopentenyl diphosphate (IPP) and dimethylallyl diphosphate (DMAPP). The action of prenyltransferases then generates higher-order building blocks: geranyl diphosphate (GPP), farsenyl diphosphate (FPP), and geranylgeranyl diphosphate (GGPP), which are the precursors of monoterpenoids (C10), sesquiterpenoids (C15), and diterpenoids (C20), respectively. Condensation of these building blocks gives rise to the precursors of sterols (C30) and carotenoids (C40). The MEP/DOXP pathway is absent in higher animals and fungi, but in green plants the MEP/DOXP and mevalonate pathways co-exist in separate cellular compartments. The MEP/DOXP pathway, operating in the plastids, is responsible for the formation of essential oil monoterpenes and linalyl acetate, some sesquiterpenes, diterpenes, and carotenoids and phytol. The mevalonate pathway, operating in the cytosol, gives rise to triterpenes, sterols, and most sesquiterpenes.

[Related pathways]
Glycolysis / Gluconeogenesis; Ubiquinone and other terpenoid-quinone biosynthesis; Cysteine and methionine metabolism
